L_helveticus_CNRZ32 (BioSystemsUM/lab_models): Citric Acid Cycle
Organism: an organism or community that the file does not name
3 reactions and 2 genes.
The model file names no subsystems; reactions are grouped by the subsystem or pathway that their identifiers have in BiGG, VMH, KEGG or MetaCyc, so a group may be only a fragment of its pathway.

1. Succinate dehydrogenase, EC 1.3.5.1
   FAD + Succinate <-> FADH2 + Fumarate  (cytoplasm)
   Genes: LHE_RS16670

2. Fumarase, EC 4.2.1.2
   L-Malate <-> Fumarate + H2O  (cytoplasm)
   Genes: LHE_RS16665

3. Malate dehydrogenase, EC 1.1.1.299, 1.1.1.37
   H+ + NADH + Oxaloacetate -> L-Malate + NAD+  (cytoplasm)

Genes: LHE_RS16665, LHE_RS16670